Terpenoid backbone biosynthesis in Lactiplantibacillus plantarum
Subsystem of Lactobacillus plantarum strain Nizo2535 (Tjmoutinho/Lactobacillus), a genome-scale metabolic model of Lactiplantibacillus plantarum. It holds 9 reactions and 12 genes.
The model file names no subsystems; reactions are grouped by the subsystem or pathway that their identifiers have in BiGG, VMH, KEGG or MetaCyc, so a group may be only a fragment of its pathway.

1. ATP:(R)-mevalonate 5-phosphotransferase, EC 2.7.1.36
   ATP + Mevalonic acid <=> ADP + H+ + 5-phosphomevalonate  (cytosol)
   Genes: 1590_._207_._peg_._2126 or (1590_._207_._peg_._303 or 1590_._207_._peg_._3335)

2. ATP:(R)-5-phosphomevalonate phosphotransferase, EC 2.7.4.2
   ATP + H+ + 5-phosphomevalonate <=> ADP + 5-diphosphomevalonate  (cytosol)
   Genes: 1590_._207_._peg_._2128

3. ATP:(R)-5-diphosphomevalonate carboxy-lyase (adding ATP; isopentenyl-diphosphate-forming), EC 4.1.1.33
   ATP + 5-diphosphomevalonate => ADP + Phosphate + CO2 + Isopentenyldiphosphate  (cytosol)
   Genes: 1590_._207_._peg_._2127

4. trans,trans-Farnesyl-diphosphate:isopentenyl-diphosphate farnesyltranstransferase, EC 2.5.1.29
   Isopentenyldiphosphate + Farnesyldiphosphate => PPi + H+ + Geranylgeranyl diphosphate  (cytosol)
   Genes: (1590_._207_._peg_._1715 or 1590_._207_._peg_._3055) or 1590_._207_._peg_._1716

5. Isopentenyl-diphosphate delta3-delta2-isomerase, EC 5.3.3.2
   Isopentenyldiphosphate <=> DMAPP  (cytosol)
   Genes: 1590_._207_._peg_._2129

6. Dimethylallyl-diphosphate:isopentenyl-diphosphate, EC 2.5.1.1
   Isopentenyldiphosphate + DMAPP => PPi + H+ + Geranyldiphosphate  (cytosol)
   Genes: 1590_._207_._peg_._2242

7. Geranyl-diphosphate:isopentenyl-diphosphate geranyltrans-transferase, EC 2.5.1.10
   Isopentenyldiphosphate + Geranyldiphosphate => PPi + H+ + Farnesyldiphosphate  (cytosol)
   Genes: 1590_._207_._peg_._2242 or 1590_._207_._peg_._2242

8. Undecaprenyl diphosphate synthase, EC 2.5.1.31
   8 Isopentenyldiphosphate + Farnesyldiphosphate <=> 8 PPi + 8 H+ + Bactoprenyl diphosphate  (cytosol)
   Genes: 1590_._207_._peg_._2689

9. (R)-Mevalonate:NAD+ oxidoreductase (CoA-acetylating), EC 1.1.1.88
   2 NAD + CoA + Mevalonic acid <=> 2 NADH + 2 H+ + HMG-CoA  (cytosol)
   Genes: 1590_._207_._peg_._77